One subsystem of AGORA2 Staphylococcus aureus M0108, a genome-scale metabolic model of Staphylococcus aureus M0108, version 2.01: 24 reactions and 25 genes.

- 5-Deoxyadenosine + Water => 5-deoxyribose + Adenine in the cytosol. 5-deoxyadenosine nuclosidase, no gene assigned.
- N(2)-acetyl-L-ornithine + 2-Oxoglutarate <=> 2-acetamido-5-oxopentanoate + L-glutamate in the cytosol. acetylornithine transaminase (EC 2.6.1.11), encoded by 1158510.3.121_7.peg.
- N(2)-acetyl-L-ornithine + L-glutamate <=> N-acetyl-L-glutamate(2-) + Ornithine in the cytosol. ornithine transacetylase (EC 2.3.1.35), encoded by 1158510.3.1959_17.peg.
- N-acetyl-L-glutamate(2-) + ATP => N-acetyl-L-gamma-glutamyl phosphate(3-) + ADP in the cytosol. acetylglutamate kinase (EC 2.7.2.8), encoded by 1158510.3.120_19_1.peg.
- 2-Oxoglutarate + Ornithine => L-Glutamate 5-semialdehyde + L-glutamate in the cytosol. ornithine transaminase (EC 2.6.1.13), encoded by UG3_RS04665.
- S-Adenosyl-L-methionine + proton => S-Adenosylmethioninamine + Carbon dioxide in the cytosol. Adenosylmethionine Decarboxylase (EC 4.1.1.50), no gene assigned.
- Allophanate + Water + 3 proton => 2 Carbon dioxide + 2 Ammonium in the cytosol. allophanate hydrolase (EC 3.5.1.54), encoded by (UG3_RS11755 or UG3_RS07225) and (UG3_RS11760 or UG3_RS07220).
- 4-Guanidinobutanamide + Water => 4-Guanidinobutanoate + Ammonium in the cytosol. amidase (EC 3.5.1.4), encoded by UG3_RS13910.
- Water + 2-Phenylacetamide => Ammonium + phenylacetate in the cytosol. amidase (EC 3.5.1.4), encoded by UG3_RS13910.
- Acetamide + Water => Acetate + Ammonium in the cytosol. amidase (EC 3.5.1.4), encoded by UG3_RS13910.
- Acrylamide + Water => acrylate + Ammonium in the cytosol. amidase (EC 3.5.1.4), encoded by UG3_RS13910.
- L-arginine + Water => L-citrulline + Ammonium in the cytosol. Arginine deiminase (EC 3.5.3.6), encoded by UG3_RS16870.
- L-arginine + proton => agmatinium(2+) + Carbon dioxide in the cytosol. arginine decarboxylase (EC 4.1.1.19), encoded by UG3_RS05985.
- agmatinium(2+) + Water => Putrescine + Urea in the cytosol. agmatinase (EC 3.5.3.11), no gene assigned.
- Water + 2 proton + Urea => Carbon dioxide + 2 Ammonium in the cytosol. urease (EC 3.5.1.5), encoded by (UG3_RS15175 and UG3_RS15185 and UG3_RS15180) or (UG3_RS15205 and UG3_RS15190 and UG3_RS15195 and UG3_RS15200).
- ATP + Carbon dioxide + Ammonium <=> ADP + Carbamoyl phosphate + 2 proton in the cytosol. Carbamate kinase (EC 2.7.2.2), encoded by UG3_RS09600 or UG3_RS16855.
- 2-Oxoglutarate + erythro-4-hydroxy-L-glutamate(1-) => 4-hydroxy-2-oxoglutarate(2-) + L-glutamate in the cytosol. L-Erythro-4-Hydroxyglutamate:2-Oxoglutarate Aminotransferase (EC 2.6.1.1), encoded by UG3_RS13545.
- 5-Methylthioadenosine + Water => 5-Methylthio-D-ribose + Adenine in the cytosol. methylthioadenosine nucleosidase (EC 3.2.2.16), encoded by UG3_RS11710 and UG3_RS11710.
- L-arginine + proton + Nicotinamide adenine dinucleotide phosphate - reduced + O2 => Water + Nicotinamide adenine dinucleotide phosphate + N-(omega)-Hydroxyarginine in the cytosol. Nitric Oxide Synthase (Intermediate Forming) (EC 1.14.13.39), encoded by UG3_RS13440.
- Nicotinamide adenine dinucleotide phosphate - reduced + 2 N-(omega)-Hydroxyarginine + 2 O2 => 2 L-citrulline + 2 Water + proton + Nicotinamide adenine dinucleotide phosphate + 2 Nitric oxide in the cytosol. N-(omega)-Hydroxyarginine,NADPH:oxygen oxidoreductase (nitric-oxide-forming) (EC 1.14.13.165), encoded by UG3_RS13440.
- Nicotinamide adenine dinucleotide phosphate + L-proline <=> 1-Pyrroline-5-carboxylate + 2 proton + Nicotinamide adenine dinucleotide phosphate - reduced in the cytosol. L-ProlineNADP+ 5-oxidoreductase (EC 1.5.1.2), encoded by UG3_RS11245.
- Nicotinamide adenine dinucleotide + L-proline => 1-Pyrroline-5-carboxylate + 2 proton + Nicotinamide adenine dinucleotide - reduced in the cytosol. L-ProlineNAD+ 5-Oxidoreductase (EC 1.5.1.2, 1.5.99.8), encoded by UG3_RS11245.
- Flavin adenine dinucleotide oxidized + L-proline => 1-Pyrroline-5-carboxylate + Flavin adenine dinucleotide reduced + proton in the cytosol. Proline Dehydrogenase (EC 1.5.-.-, 1.5.99.8), encoded by UG3_RS12510.
- trans-4-hydroxy-L-proline + Flavin adenine dinucleotide oxidized <=> L-1-Pyrroline-3-hydroxy-5-carboxylate + Flavin adenine dinucleotide reduced + proton in the cytosol. Proline dehydrogenase (trans-4-Hydroxy-L-proline) (EC 1.5.99.8), encoded by UG3_RS12510.

Genes: 1158510.3.120_19_1.peg, 1158510.3.121_7.peg, UG3_RS11755, UG3_RS07225, UG3_RS11760, UG3_RS07220, UG3_RS13910, UG3_RS16870, UG3_RS05985, UG3_RS09600, UG3_RS16855, UG3_RS13545, UG3_RS11710, UG3_RS13440, UG3_RS04665, 1158510.3.1959_17.peg, UG3_RS11245, UG3_RS12510, UG3_RS15175, UG3_RS15185, UG3_RS15180, UG3_RS15205, UG3_RS15190, UG3_RS15195, UG3_RS15200

Subsystem: Arginine and proline metabolism